One subsystem of AGORA2 Enterococcus faecalis 12107, a genome-scale metabolic model of Enterococcus faecalis 12107, version 2.01: 11 reactions and 14 genes.

1. 3-deoxy-D-arabino-heptulosonate 7-phosphate synthetase, EC 4.1.2.15
   D-Erythrose 4-phosphate + Water + Phosphoenolpyruvate → 2-Dehydro-3-deoxy-D-arabino-heptonate 7-phosphate + hydrogenphosphate  (cytosol)
   Genes: UMM_RS10250 and unknown genes
   MetaNetX MNXR1486

2. 3-dehydroquinate synthase, EC 4.2.3.4
   2-Dehydro-3-deoxy-D-arabino-heptonate 7-phosphate → 3-Dehydroquinate + hydrogenphosphate  (cytosol)
   Genes: UMM_RS10255
   MetaNetX MNXR1594

3. 3-dehydroquinate dehydratase, irreversible, EC 4.2.1.10
   3-Dehydroquinate → 3-Dehydroshikimate + Water  (cytosol)
   Genes: UMM_RS11070
   MetaNetX MNXR55233

4. shikimate dehydrogenase, EC 1.1.1.25
   3-Dehydroshikimate + proton + Nicotinamide adenine dinucleotide phosphate - reduced ⇌ Nicotinamide adenine dinucleotide phosphate + Shikimate  (cytosol)
   Genes: UMM_RS10245
   MetaNetX MNXR55917

5. shikimate kinase, EC 2.7.1.71
   ATP + Shikimate → ADP + proton + Shikimate 5-phosphate  (cytosol)
   Genes: 1158664.3.1340_1.peg
   MetaNetX MNXR4842

6. 3-phosphoshikimate 1-carboxyvinyltransferase, EC 2.5.1.19
   Phosphoenolpyruvate + Shikimate 5-phosphate ⇌ 5-O-(1-Carboxyvinyl)-3-phosphoshikimate + hydrogenphosphate  (cytosol)
   Genes: 1158664.3.1339.peg
   MetaNetX MNXR4464

7. chorismate synthase, EC 4.2.3.5
   5-O-(1-Carboxyvinyl)-3-phosphoshikimate → chorismate + hydrogenphosphate  (cytosol)
   Genes: 1158664.3.1337.peg
   MetaNetX MNXR1160

8. chorismate mutase, EC 5.4.99.5
   chorismate → Prephenate  (cytosol)
   Genes: 1158664.3.1341_10_13.peg or 1158664.3.2358_10.peg or 1158664.3.277_10.peg
   MetaNetX MNXR1159

9. L-arogenate:2-oxoglutarate aminotransferase, EC 2.6.1.57
   L-Arogenate + Oxaloacetate ⇌ L-aspartate + Prephenate  (cytosol)
   Genes: 1158664.3.1473_18.peg or 1158664.3.180_21.peg or 1158664.3.1869_21.peg or 1158664.3.701_21.peg
   MetaNetX MNXR8691

10. prephenate dehydratase, EC 4.2.1.51
   proton + Prephenate → Carbon dioxide + Water + keto-phenylpyruvate  (cytosol)
   Genes: 1158664.3.1341_10_13.peg
   MetaNetX MNXR4404

11. Phenylalanine Transaminase, EC 2.6.1.1, 2.6.1.42, 2.6.1.5, 2.6.1.57, 2.6.1.58, 2.6.1.9
   2-Oxoglutarate + L-phenylalanine ⇌ L-glutamate + keto-phenylpyruvate  (cytosol)
   Genes: 1158664.3.1473_18.peg or 1158664.3.180_21.peg or 1158664.3.1869_21.peg or 1158664.3.701_21.peg
   Rhea 25155; KEGG R00694; MetaNetX MNXR102631

Subsystem: Phenylalanine metabolism